Metabolic pathways - Agrobacterium sp. RAC06 (part 1 of 9)
KEGG pathway agc01100
Organism: Agrobacterium sp. RAC06 (Prokaryotes > Bacteria > Alphaproteobacteria > Agrobacterium)
Genes are placed on KEGG's reference pathway by orthology. The organism may not use every step.
Class: Pathway map

Fatty acid biosynthesis, elongation (module M00083, complete in this genome)
(1) Acetyl-[acyl-carrier protein] + Malonyl-[acyl-carrier protein] <=> Acetoacetyl-[acp]. Acetyl-[acyl-carrier protein] + Malonyl-[acyl-carrier protein] <=> Acetoacetyl-[acp] + CO2 + Acyl-carrier protein (R04355, EC 2.3.1.179, 2.3.1.41). Catalysed by 3-oxoacyl-[acyl-carrier-protein] synthase I: BSY240_2701; 3-oxoacyl-[acyl-carrier-protein] synthase II: fabF (BSY240_1233), BSY240_446, BSY240_447.
(2) Acetoacetyl-[acp] <=> (3R)-3-Hydroxybutanoyl-[acyl-carrier protein]. (3R)-3-Hydroxybutanoyl-[acyl-carrier protein] + NADP+ <=> Acetoacetyl-[acp] + NADPH + H+ (R04533, EC 1.1.1.100). Catalysed by 3-oxoacyl-[acyl-carrier protein] reductase: fabG (BSY240_1235), BSY240_1333, BSY240_1352, BSY240_3528, BSY240_421.
(3) (3R)-3-Hydroxybutanoyl-[acyl-carrier protein] <=> But-2-enoyl-[acyl-carrier protein]. (3R)-3-Hydroxybutanoyl-[acyl-carrier protein] <=> But-2-enoyl-[acyl-carrier protein] + H2O (R04428, EC 4.2.1.59). Catalysed by 3-hydroxyacyl-[acyl-carrier protein] dehydratase / trans-2-decenoyl-[acyl-carrier protein] isomerase: fabA (BSY240_2702); 3-hydroxyacyl-[acyl-carrier-protein] dehydratase: BSY240_445, fabZ (BSY240_743).
(4) But-2-enoyl-[acyl-carrier protein] <=> Butyryl-[acp]. Butyryl-[acp] + NAD+ <=> But-2-enoyl-[acyl-carrier protein] + NADH + H+ (R04429, EC 1.3.1.9). Catalysed by enoyl-[acyl-carrier protein] reductase I: BSY240_1673. Alternatively: Butyryl-[acp] + NADP+ <=> But-2-enoyl-[acyl-carrier protein] + NADPH + H+ (R04430, EC 1.3.1.10). Catalysed by enoyl-[acyl-carrier protein] reductase I: BSY240_1673.
(5) Butyryl-[acp] + Malonyl-[acyl-carrier protein] <=> 3-Oxohexanoyl-[acp]. Butyryl-[acp] + Malonyl-[acyl-carrier protein] <=> 3-Oxohexanoyl-[acp] + CO2 + Acyl-carrier protein (R04952, EC 2.3.1.179, 2.3.1.41). Catalysed by 3-oxoacyl-[acyl-carrier-protein] synthase I: BSY240_2701; 3-oxoacyl-[acyl-carrier-protein] synthase II: fabF, BSY240_446, BSY240_447.
(6) 3-Oxohexanoyl-[acp] <=> (3R)-3-Hydroxyhexanoyl-[acyl-carrier protein]. (3R)-3-Hydroxyhexanoyl-[acyl-carrier protein] + NADP+ <=> 3-Oxohexanoyl-[acp] + NADPH + H+ (R04953, EC 1.1.1.100). Catalysed by 3-oxoacyl-[acyl-carrier protein] reductase: fabG, BSY240_1333, BSY240_1352, BSY240_3528, BSY240_421.
(7) (3R)-3-Hydroxyhexanoyl-[acyl-carrier protein] <=> trans-Hex-2-enoyl-[acp]. (3R)-3-Hydroxyhexanoyl-[acyl-carrier protein] <=> trans-Hex-2-enoyl-[acp] + H2O (R04954, EC 4.2.1.59). Catalysed by 3-hydroxyacyl-[acyl-carrier protein] dehydratase / trans-2-decenoyl-[acyl-carrier protein] isomerase: fabA; 3-hydroxyacyl-[acyl-carrier-protein] dehydratase: BSY240_445, fabZ.
(8) trans-Hex-2-enoyl-[acp] <=> Hexanoyl-[acp]. Hexanoyl-[acp] + NAD+ <=> trans-Hex-2-enoyl-[acp] + NADH + H+ (R04955, EC 1.3.1.9). Catalysed by enoyl-[acyl-carrier protein] reductase I: BSY240_1673. Alternatively: Hexanoyl-[acp] + NADP+ <=> trans-Hex-2-enoyl-[acp] + NADPH + H+ (R04956, EC 1.3.1.10). Catalysed by enoyl-[acyl-carrier protein] reductase I: BSY240_1673.
(9) Hexanoyl-[acp] + Malonyl-[acyl-carrier protein] <=> 3-Oxooctanoyl-[acp]. Hexanoyl-[acp] + Malonyl-[acyl-carrier protein] <=> 3-Oxooctanoyl-[acp] + CO2 + Acyl-carrier protein (R04957, EC 2.3.1.179, 2.3.1.41). Catalysed by 3-oxoacyl-[acyl-carrier-protein] synthase I: BSY240_2701; 3-oxoacyl-[acyl-carrier-protein] synthase II: fabF, BSY240_446, BSY240_447.
(10) 3-Oxooctanoyl-[acp] <=> (3R)-3-Hydroxyoctanoyl-[acyl-carrier protein]. (3R)-3-Hydroxyoctanoyl-[acyl-carrier protein] + NADP+ <=> 3-Oxooctanoyl-[acp] + NADPH + H+ (R04536, EC 1.1.1.100). Catalysed by 3-oxoacyl-[acyl-carrier protein] reductase: fabG, BSY240_1333, BSY240_1352, BSY240_3528, BSY240_421.
(11) (3R)-3-Hydroxyoctanoyl-[acyl-carrier protein] <=> trans-Oct-2-enoyl-[acp]. (3R)-3-Hydroxyoctanoyl-[acyl-carrier protein] <=> trans-Oct-2-enoyl-[acp] + H2O (R04537, EC 4.2.1.59). Catalysed by 3-hydroxyacyl-[acyl-carrier protein] dehydratase / trans-2-decenoyl-[acyl-carrier protein] isomerase: fabA; 3-hydroxyacyl-[acyl-carrier-protein] dehydratase: BSY240_445, fabZ.
(12) trans-Oct-2-enoyl-[acp] <=> Octanoyl-[acp]. Octanoyl-[acp] + NAD+ <=> trans-Oct-2-enoyl-[acp] + NADH + H+ (R04958, EC 1.3.1.9). Catalysed by enoyl-[acyl-carrier protein] reductase I: BSY240_1673. Alternatively: Octanoyl-[acp] + NADP+ <=> trans-Oct-2-enoyl-[acp] + NADPH + H+ (R04959, EC 1.3.1.10). Catalysed by enoyl-[acyl-carrier protein] reductase I: BSY240_1673.
(13) Octanoyl-[acp] + Malonyl-[acyl-carrier protein] <=> 3-Oxodecanoyl-[acp]. Octanoyl-[acp] + Malonyl-[acyl-carrier protein] <=> 3-Oxodecanoyl-[acp] + CO2 + Acyl-carrier protein (R04960, EC 2.3.1.179, 2.3.1.41). Catalysed by 3-oxoacyl-[acyl-carrier-protein] synthase I: BSY240_2701; 3-oxoacyl-[acyl-carrier-protein] synthase II: fabF, BSY240_446, BSY240_447.
(14) 3-Oxodecanoyl-[acp] <=> (3R)-3-Hydroxydecanoyl-[acyl-carrier protein]. (3R)-3-Hydroxydecanoyl-[acyl-carrier protein] + NADP+ <=> 3-Oxodecanoyl-[acp] + NADPH (R04534, EC 1.1.1.100). Catalysed by 3-oxoacyl-[acyl-carrier protein] reductase: fabG, BSY240_1333, BSY240_1352, BSY240_3528, BSY240_421.
(15) (3R)-3-Hydroxydecanoyl-[acyl-carrier protein] <=> trans-Dec-2-enoyl-[acp]. (3R)-3-Hydroxydecanoyl-[acyl-carrier protein] <=> trans-Dec-2-enoyl-[acp] + H2O (R04535, EC 4.2.1.59). Catalysed by 3-hydroxyacyl-[acyl-carrier protein] dehydratase / trans-2-decenoyl-[acyl-carrier protein] isomerase: fabA; 3-hydroxyacyl-[acyl-carrier-protein] dehydratase: BSY240_445, fabZ.
(16) trans-Dec-2-enoyl-[acp] <=> Decanoyl-[acp]. Decanoyl-[acp] + NAD+ <=> trans-Dec-2-enoyl-[acp] + NADH + H+ (R04961, EC 1.3.1.9). Catalysed by enoyl-[acyl-carrier protein] reductase I: BSY240_1673. Alternatively: Decanoyl-[acp] + NADP+ <=> trans-Dec-2-enoyl-[acp] + NADPH + H+ (R04962, EC 1.3.1.10). Catalysed by enoyl-[acyl-carrier protein] reductase I: BSY240_1673.
(17) Decanoyl-[acp] + Malonyl-[acyl-carrier protein] <=> 3-Oxododecanoyl-[acp]. Decanoyl-[acp] + Malonyl-[acyl-carrier protein] <=> 3-Oxododecanoyl-[acp] + CO2 + Acyl-carrier protein (R04963, EC 2.3.1.179, 2.3.1.41). Catalysed by 3-oxoacyl-[acyl-carrier-protein] synthase I: BSY240_2701; 3-oxoacyl-[acyl-carrier-protein] synthase II: fabF, BSY240_446, BSY240_447.
(18) 3-Oxododecanoyl-[acp] <=> (3R)-3-Hydroxydodecanoyl-[acyl-carrier protein]. (3R)-3-Hydroxydodecanoyl-[acyl-carrier protein] + NADP+ <=> 3-Oxododecanoyl-[acp] + NADPH + H+ (R04964, EC 1.1.1.100). Catalysed by 3-oxoacyl-[acyl-carrier protein] reductase: fabG, BSY240_1333, BSY240_1352, BSY240_3528, BSY240_421.
(19) (3R)-3-Hydroxydodecanoyl-[acyl-carrier protein] <=> trans-Dodec-2-enoyl-[acp]. (3R)-3-Hydroxydodecanoyl-[acyl-carrier protein] <=> trans-Dodec-2-enoyl-[acp] + H2O (R04965, EC 4.2.1.59). Catalysed by 3-hydroxyacyl-[acyl-carrier protein] dehydratase / trans-2-decenoyl-[acyl-carrier protein] isomerase: fabA; 3-hydroxyacyl-[acyl-carrier-protein] dehydratase: BSY240_445, fabZ.
(20) trans-Dodec-2-enoyl-[acp] <=> Dodecanoyl-[acyl-carrier protein]. Dodecanoyl-[acyl-carrier protein] + NAD+ <=> trans-Dodec-2-enoyl-[acp] + NADH + H+ (R04724, EC 1.3.1.9). Catalysed by enoyl-[acyl-carrier protein] reductase I: BSY240_1673. Alternatively: Dodecanoyl-[acyl-carrier protein] + NADP+ <=> trans-Dodec-2-enoyl-[acp] + NADPH + H+ (R04725, EC 1.3.1.10). Catalysed by enoyl-[acyl-carrier protein] reductase I: BSY240_1673.
(21) Dodecanoyl-[acyl-carrier protein] + Malonyl-[acyl-carrier protein] <=> 3-Oxotetradecanoyl-[acp]. Dodecanoyl-[acyl-carrier protein] + Malonyl-[acyl-carrier protein] <=> 3-Oxotetradecanoyl-[acp] + CO2 + Acyl-carrier protein (R04726, EC 2.3.1.179, 2.3.1.41). Catalysed by 3-oxoacyl-[acyl-carrier-protein] synthase I: BSY240_2701; 3-oxoacyl-[acyl-carrier-protein] synthase II: fabF, BSY240_446, BSY240_447.
(22) 3-Oxotetradecanoyl-[acp] <=> (3R)-3-Hydroxytetradecanoyl-[acyl-carrier protein]. (3R)-3-Hydroxytetradecanoyl-[acyl-carrier protein] + NADP+ <=> 3-Oxotetradecanoyl-[acp] + NADPH + H+ (R04566, EC 1.1.1.100). Catalysed by 3-oxoacyl-[acyl-carrier protein] reductase: fabG, BSY240_1333, BSY240_1352, BSY240_3528, BSY240_421.
(23) (3R)-3-Hydroxytetradecanoyl-[acyl-carrier protein] <=> trans-Tetradec-2-enoyl-[acp]. (3R)-3-Hydroxytetradecanoyl-[acyl-carrier protein] <=> trans-Tetradec-2-enoyl-[acp] + H2O (R04568, EC 4.2.1.59). Catalysed by 3-hydroxyacyl-[acyl-carrier protein] dehydratase / trans-2-decenoyl-[acyl-carrier protein] isomerase: fabA; 3-hydroxyacyl-[acyl-carrier-protein] dehydratase: BSY240_445, fabZ.
(24) trans-Tetradec-2-enoyl-[acp] <=> Tetradecanoyl-[acp]. Tetradecanoyl-[acp] + NAD+ <=> trans-Tetradec-2-enoyl-[acp] + NADH + H+ (R04966, EC 1.3.1.9). Catalysed by enoyl-[acyl-carrier protein] reductase I: BSY240_1673. Alternatively: Tetradecanoyl-[acp] + NADP+ <=> trans-Tetradec-2-enoyl-[acp] + NADPH + H+ (R04967, EC 1.3.1.10). Catalysed by enoyl-[acyl-carrier protein] reductase I: BSY240_1673.
(25) Tetradecanoyl-[acp] + Malonyl-[acyl-carrier protein] <=> 3-Oxohexadecanoyl-[acp]. Tetradecanoyl-[acp] + Malonyl-[acyl-carrier protein] <=> 3-Oxohexadecanoyl-[acp] + CO2 + Acyl-carrier protein (R04968, EC 2.3.1.179, 2.3.1.41). Catalysed by 3-oxoacyl-[acyl-carrier-protein] synthase I: BSY240_2701; 3-oxoacyl-[acyl-carrier-protein] synthase II: fabF, BSY240_446, BSY240_447.
(26) 3-Oxohexadecanoyl-[acp] <=> (3R)-3-Hydroxypalmitoyl-[acyl-carrier protein]. (3R)-3-Hydroxypalmitoyl-[acyl-carrier protein] + NADP+ <=> 3-Oxohexadecanoyl-[acp] + NADPH + H+ (R04543, EC 1.1.1.100). Catalysed by 3-oxoacyl-[acyl-carrier protein] reductase: fabG, BSY240_1333, BSY240_1352, BSY240_3528, BSY240_421.
(27) (3R)-3-Hydroxypalmitoyl-[acyl-carrier protein] <=> trans-Hexadec-2-enoyl-[acp]. (3R)-3-Hydroxypalmitoyl-[acyl-carrier protein] <=> trans-Hexadec-2-enoyl-[acp] + H2O (R04544, EC 4.2.1.59). Catalysed by 3-hydroxyacyl-[acyl-carrier protein] dehydratase / trans-2-decenoyl-[acyl-carrier protein] isomerase: fabA; 3-hydroxyacyl-[acyl-carrier-protein] dehydratase: BSY240_445, fabZ.
(28) trans-Hexadec-2-enoyl-[acp] <=> Hexadecanoyl-[acp]. Hexadecanoyl-[acp] + NAD+ <=> trans-Hexadec-2-enoyl-[acp] + NADH + H+ (R04969, EC 1.3.1.9). Catalysed by enoyl-[acyl-carrier protein] reductase I: BSY240_1673. Alternatively: Hexadecanoyl-[acp] + NADP+ <=> trans-Hexadec-2-enoyl-[acp] + NADPH + H+ (R04970, EC 1.3.1.10). Catalysed by enoyl-[acyl-carrier protein] reductase I: BSY240_1673.

Pentose phosphate pathway (Pentose phosphate cycle) (module M00004, complete in this genome)
(1) beta-D-Glucose 6-phosphate <=> D-Glucono-1,5-lactone 6-phosphate. beta-D-Glucose 6-phosphate + NADP+ <=> D-Glucono-1,5-lactone 6-phosphate + NADPH + H+ (R02736, EC 1.1.1.363, 1.1.1.49). Catalysed by glucose-6-phosphate 1-dehydrogenase: zwf (BSY240_2086). Alternatively: beta-D-Glucose 6-phosphate + NAD+ <=> D-Glucono-1,5-lactone 6-phosphate + NADH + H+ (R10907, EC 1.1.1.363). Catalysed by glucose-6-phosphate 1-dehydrogenase: zwf.
(2) D-Glucono-1,5-lactone 6-phosphate <=> 6-Phospho-D-gluconate. D-Glucono-1,5-lactone 6-phosphate + H2O <=> 6-Phospho-D-gluconate (R02035, EC 3.1.1.31). Catalysed by 6-phosphogluconolactonase: pgl (BSY240_2087).
(3) 6-Phospho-D-gluconate <=> D-Ribulose 5-phosphate. 6-Phospho-D-gluconate + NADP+ <=> D-Ribulose 5-phosphate + CO2 + NADPH + H+ (R01528, EC 1.1.1.44). Catalysed by 6-phosphogluconate dehydrogenase: gnd (BSY240_460). Alternatively: 6-Phospho-D-gluconate + NAD+ <=> D-Ribulose 5-phosphate + CO2 + NADH + H+ (R10221, EC 1.1.1.343). Catalysed by 6-phosphogluconate dehydrogenase: gnd.
(4) D-Ribulose 5-phosphate <=> D-Xylulose 5-phosphate (R01529, EC 5.1.3.1). Catalysed by ribulose-phosphate 3-epimerase: rpe (BSY240_420).
(5) From the product of step 3: D-Ribulose 5-phosphate <=> D-Ribose 5-phosphate. D-Ribose 5-phosphate <=> D-Ribulose 5-phosphate (R01056, EC 5.3.1.6). Catalysed by ribose 5-phosphate isomerase A: rpiA (BSY240_336).
(6) D-Ribose 5-phosphate + D-Xylulose 5-phosphate <=> Sedoheptulose 7-phosphate + D-Glyceraldehyde 3-phosphate. Sedoheptulose 7-phosphate + D-Glyceraldehyde 3-phosphate <=> D-Ribose 5-phosphate + D-Xylulose 5-phosphate (R01641, EC 2.2.1.1). Catalysed by transketolase: BSY240_2263, BSY240_2264, tkt (BSY240_4030).
(7) Sedoheptulose 7-phosphate + D-Glyceraldehyde 3-phosphate <=> D-Erythrose 4-phosphate + D-Fructose 6-phosphate (R08575, EC 2.2.1.2). Catalysed by transaldolase: tal (BSY240_3850).
(8) D-Erythrose 4-phosphate + D-Xylulose 5-phosphate <=> D-Fructose 6-phosphate + D-Glyceraldehyde 3-phosphate. D-Fructose 6-phosphate + D-Glyceraldehyde 3-phosphate <=> D-Erythrose 4-phosphate + D-Xylulose 5-phosphate (R01067, EC 2.2.1.1). Catalysed by transketolase: BSY240_2263, BSY240_2264, tkt.
(9) D-Fructose 6-phosphate <=> alpha-D-Glucose 6-phosphate. alpha-D-Glucose 6-phosphate <=> D-Fructose 6-phosphate (R13199, EC 5.3.1.9). Catalysed by glucose-6-phosphate isomerase: BSY240_2357.
(10) alpha-D-Glucose 6-phosphate <=> beta-D-Glucose 6-phosphate (R02739, EC 5.3.1.9). Catalysed by glucose-6-phosphate isomerase: BSY240_2357.

Citrate cycle (TCA cycle, Krebs cycle) (module M00009, complete in this genome)
(1) Acetyl-CoA + Oxaloacetate <=> Citrate. Citrate + CoA <=> Acetyl-CoA + H2O + Oxaloacetate (R00351, EC 2.3.3.1). Catalysed by citrate synthase: BSY240_3578, gltA (BSY240_702).
(2) Citrate <=> Isocitrate. Citrate <=> cis-Aconitate + H2O (R01325, EC 4.2.1.3). Catalysed by aconitate hydratase A / 2-methylisocitrate dehydratase: acnA (BSY240_2909). Then: Isocitrate <=> cis-Aconitate + H2O (R01900, EC 4.2.1.3). Catalysed by aconitate hydratase A / 2-methylisocitrate dehydratase: acnA. Alternatively: Citrate <=> Isocitrate (R01324, EC 4.2.1.3). Catalysed by aconitate hydratase A / 2-methylisocitrate dehydratase: acnA.
(3) Isocitrate <=> 2-Oxoglutarate. Isocitrate + NADP+ <=> Oxalosuccinate + NADPH + H+ (R01899, EC 1.1.1.42). Catalysed by isocitrate dehydrogenase: BSY240_379. Then: Oxalosuccinate <=> 2-Oxoglutarate + CO2 (R00268, EC 1.1.1.42). Catalysed by isocitrate dehydrogenase: BSY240_379. Alternatively: Isocitrate + NADP+ <=> 2-Oxoglutarate + CO2 + NADPH + H+ (R00267, EC 1.1.1.42). Catalysed by isocitrate dehydrogenase: BSY240_379.
(4) 2-Oxoglutarate + Enzyme N6-(lipoyl)lysine => [Dihydrolipoyllysine-residue succinyltransferase] S-succinyldihydrolipoyllysine. 2-Oxoglutarate + Thiamin diphosphate <=> 3-Carboxy-1-hydroxypropyl-ThPP + CO2 (R00621, EC 1.2.4.2). Catalysed by 2-oxoglutarate dehydrogenase E1 component: sucA (BSY240_3119). Then: 3-Carboxy-1-hydroxypropyl-ThPP + Enzyme N6-(lipoyl)lysine <=> [Dihydrolipoyllysine-residue succinyltransferase] S-succinyldihydrolipoyllysine + Thiamin diphosphate (R03316, EC 1.2.4.2). Catalysed by 2-oxoglutarate dehydrogenase E1 component: sucA. Alternatively: 2-Oxoglutarate + Enzyme N6-(lipoyl)lysine <=> [Dihydrolipoyllysine-residue succinyltransferase] S-succinyldihydrolipoyllysine + CO2 (R01700, EC 1.2.4.2). Catalysed by 2-oxoglutarate dehydrogenase E1 component: sucA.
(5) [Dihydrolipoyllysine-residue succinyltransferase] S-succinyldihydrolipoyllysine => Succinyl-CoA + Enzyme N6-(dihydrolipoyl)lysine. Succinyl-CoA + Enzyme N6-(dihydrolipoyl)lysine <=> CoA + [Dihydrolipoyllysine-residue succinyltransferase] S-succinyldihydrolipoyllysine (R02570, EC 2.3.1.61). Catalysed by 2-oxoglutarate dehydrogenase E2 component (dihydrolipoamide succinyltransferase): sucB (BSY240_3120).
(6) Enzyme N6-(dihydrolipoyl)lysine <=> Enzyme N6-(lipoyl)lysine. Enzyme N6-(dihydrolipoyl)lysine + NAD+ <=> Enzyme N6-(lipoyl)lysine + NADH + H+ (R07618, EC 1.8.1.4). Catalysed by dihydrolipoyl dehydrogenase: lpdA (BSY240_3124), lpdA (BSY240_3562), lpdA (BSY240_689).
(7) Succinyl-CoA <=> Succinate. ATP + Succinate + CoA <=> ADP + Orthophosphate + Succinyl-CoA (R00405, EC 6.2.1.5). Catalysed by succinyl-CoA synthetase alpha subunit: sucD (BSY240_3118); succinyl-CoA synthetase beta subunit: sucC (BSY240_3117).
(8) Succinate <=> Fumarate. Quinone + Succinate <=> Hydroquinone + Fumarate (R02164, EC 1.3.5.1). Catalysed by succinate dehydrogenase flavoprotein subunit: sdhA (BSY240_3112); succinate dehydrogenase iron-sulfur subunit: BSY240_3113; succinate dehydrogenase cytochrome b subunit: sdhC (BSY240_3110); succinate dehydrogenase membrane anchor subunit: sdhD (BSY240_3111).
(9) Fumarate <=> (S)-Malate. (S)-Malate <=> Fumarate + H2O (R01082, EC 4.2.1.2). Catalysed by fumarate hydratase, class I: BSY240_331; fumarate hydratase, class II: fumC (BSY240_333).
(10) (S)-Malate <=> Oxaloacetate. (S)-Malate + NAD+ <=> Oxaloacetate + NADH + H+ (R00342, EC 1.1.1.37). Catalysed by malate dehydrogenase: mdh (BSY240_3116).

Valine/isoleucine biosynthesis, pyruvate => valine / 2-oxobutanoate => isoleucine (module M00019, complete in this genome)
(1) Pyruvate <=> (S)-2-Acetolactate. (S)-2-Acetolactate + CO2 <=> 2 Pyruvate (R00226, EC 2.2.1.6). Catalysed by acetolactate synthase I/II/III large subunit: BSY240_174, ilvB (BSY240_261); acetolactate synthase I/III small subunit: ilvN (BSY240_262).
(2) (S)-2-Acetolactate <=> 3-Hydroxy-3-methyl-2-oxobutanoic acid (R05071, EC 1.1.1.86). Catalysed by ketol-acid reductoisomerase: ilvC (BSY240_283).
(3) 3-Hydroxy-3-methyl-2-oxobutanoic acid => (R)-2,3-Dihydroxy-3-methylbutanoate. (R)-2,3-Dihydroxy-3-methylbutanoate + NADP+ <=> 3-Hydroxy-3-methyl-2-oxobutanoic acid + NADPH + H+ (R04440, EC 1.1.1.86). Catalysed by ketol-acid reductoisomerase: ilvC.
- Alternative to steps 2-3: (S)-2-Acetolactate => (R)-2,3-Dihydroxy-3-methylbutanoate. (R)-2,3-Dihydroxy-3-methylbutanoate + NADP+ <=> (S)-2-Acetolactate + NADPH + H+ (R04439, EC 1.1.1.86). Catalysed by ketol-acid reductoisomerase: ilvC.
(4) (R)-2,3-Dihydroxy-3-methylbutanoate <=> 3-Methyl-2-oxobutanoic acid. (R)-2,3-Dihydroxy-3-methylbutanoate <=> 3-Methyl-2-oxobutanoic acid + H2O (R04441, EC 4.2.1.9). Catalysed by dihydroxy-acid dehydratase: ilvD (BSY240_952).
(5) 3-Methyl-2-oxobutanoic acid <=> L-Valine. L-Valine + 2-Oxoglutarate <=> 3-Methyl-2-oxobutanoic acid + L-Glutamate (R01214, EC 2.6.1.42). Catalysed by branched-chain amino acid aminotransferase: BSY240_1740, ilvE (BSY240_2061).
(6) New starting compound: 2-Oxobutanoate <=> (S)-2-Aceto-2-hydroxybutanoate. Pyruvate + 2-Oxobutanoate <=> (S)-2-Aceto-2-hydroxybutanoate + CO2 (R08648, EC 2.2.1.6). Catalysed by acetolactate synthase I/II/III large subunit: BSY240_174, ilvB; acetolactate synthase I/III small subunit: ilvN.
(7) (S)-2-Aceto-2-hydroxybutanoate <=> (R)-3-Hydroxy-3-methyl-2-oxopentanoate (R05069, EC 1.1.1.86). Catalysed by ketol-acid reductoisomerase: ilvC.
(8) (R)-3-Hydroxy-3-methyl-2-oxopentanoate => (R)-2,3-Dihydroxy-3-methylpentanoate. (R)-2,3-Dihydroxy-3-methylpentanoate + NADP+ <=> (R)-3-Hydroxy-3-methyl-2-oxopentanoate + NADPH + H+ (R05068, EC 1.1.1.86). Catalysed by ketol-acid reductoisomerase: ilvC.
(9) (R)-2,3-Dihydroxy-3-methylpentanoate <=> (S)-3-Methyl-2-oxopentanoic acid. (R)-2,3-Dihydroxy-3-methylpentanoate <=> (S)-3-Methyl-2-oxopentanoic acid + H2O (R05070, EC 4.2.1.9). Catalysed by dihydroxy-acid dehydratase: ilvD.
(10) (S)-3-Methyl-2-oxopentanoic acid <=> L-Isoleucine. L-Isoleucine + 2-Oxoglutarate <=> (S)-3-Methyl-2-oxopentanoic acid + L-Glutamate (R02199, EC 2.6.1.42). Catalysed by branched-chain amino acid aminotransferase: BSY240_1740, ilvE.

De novo purine biosynthesis, PRPP + glutamine => IMP (module M00048, complete in this genome)
(1) 5-Phospho-alpha-D-ribose 1-diphosphate + L-Glutamine <=> 5-Phosphoribosylamine. 5-Phosphoribosylamine + Diphosphate + L-Glutamate <=> L-Glutamine + 5-Phospho-alpha-D-ribose 1-diphosphate + H2O (R01072, EC 2.4.2.14). Catalysed by amidophosphoribosyltransferase: purF (BSY240_1252).
(2) 5-Phosphoribosylamine <=> 5'-Phosphoribosylglycinamide. ATP + 5-Phosphoribosylamine + Glycine <=> ADP + Orthophosphate + 5'-Phosphoribosylglycinamide (R04144, EC 6.3.4.13). Catalysed by phosphoribosylamine---glycine ligase: purD (BSY240_1758).
(3) 5'-Phosphoribosylglycinamide <=> 5'-Phosphoribosyl-N-formylglycinamide. 10-Formyltetrahydrofolate + 5'-Phosphoribosylglycinamide <=> Tetrahydrofolate + 5'-Phosphoribosyl-N-formylglycinamide (R04325, EC 2.1.2.2). Catalysed by phosphoribosylglycinamide formyltransferase 1: purN (BSY240_1197).
(4) 5'-Phosphoribosyl-N-formylglycinamide <=> 2-(Formamido)-N1-(5'-phosphoribosyl)acetamidine. ATP + 5'-Phosphoribosyl-N-formylglycinamide + L-Glutamine + H2O <=> ADP + Orthophosphate + 2-(Formamido)-N1-(5'-phosphoribosyl)acetamidine + L-Glutamate (R04463, EC 6.3.5.3). Catalysed by phosphoribosylformylglycinamidine synthase subunit PurS: purS (BSY240_409); phosphoribosylformylglycinamidine synthase subunit PurQ / glutaminase: purQ (BSY240_407); phosphoribosylformylglycinamidine synthase subunit PurL: purL (BSY240_403).
(5) 2-(Formamido)-N1-(5'-phosphoribosyl)acetamidine <=> Aminoimidazole ribotide. ATP + 2-(Formamido)-N1-(5'-phosphoribosyl)acetamidine <=> ADP + Orthophosphate + Aminoimidazole ribotide (R04208, EC 6.3.3.1). Catalysed by phosphoribosylformylglycinamidine cyclo-ligase: purM (BSY240_1196).
(6) Aminoimidazole ribotide <=> 5-Carboxyamino-1-(5-phospho-D-ribosyl)imidazole. ATP + Aminoimidazole ribotide + HCO3- <=> ADP + Orthophosphate + 5-Carboxyamino-1-(5-phospho-D-ribosyl)imidazole (R07404, EC 6.3.4.18). Catalysed by 5-(carboxyamino)imidazole ribonucleotide synthase: purK (BSY240_4003).
(7) 5-Carboxyamino-1-(5-phospho-D-ribosyl)imidazole <=> 1-(5-Phospho-D-ribosyl)-5-amino-4-imidazolecarboxylate (R07405, EC 5.4.99.18). Catalysed by 5-(carboxyamino)imidazole ribonucleotide mutase: purE (BSY240_4004).
(8) 1-(5-Phospho-D-ribosyl)-5-amino-4-imidazolecarboxylate <=> 1-(5'-Phosphoribosyl)-5-amino-4-(N-succinocarboxamide)-imidazole. ATP + 1-(5-Phospho-D-ribosyl)-5-amino-4-imidazolecarboxylate + L-Aspartate <=> ADP + Orthophosphate + 1-(5'-Phosphoribosyl)-5-amino-4-(N-succinocarboxamide)-imidazole (R04591, EC 6.3.2.6). Catalysed by phosphoribosylaminoimidazole-succinocarboxamide synthase: BSY240_3456, purC (BSY240_410).
(9) 1-(5'-Phosphoribosyl)-5-amino-4-(N-succinocarboxamide)-imidazole <=> 1-(5'-Phosphoribosyl)-5-amino-4-imidazolecarboxamide. 1-(5'-Phosphoribosyl)-5-amino-4-(N-succinocarboxamide)-imidazole <=> Fumarate + 1-(5'-Phosphoribosyl)-5-amino-4-imidazolecarboxamide (R04559, EC 4.3.2.2). Catalysed by adenylosuccinate lyase: purB (BSY240_417).
(10) 1-(5'-Phosphoribosyl)-5-amino-4-imidazolecarboxamide <=> 1-(5'-Phosphoribosyl)-5-formamido-4-imidazolecarboxamide. 10-Formyltetrahydrofolate + 1-(5'-Phosphoribosyl)-5-amino-4-imidazolecarboxamide <=> Tetrahydrofolate + 1-(5'-Phosphoribosyl)-5-formamido-4-imidazolecarboxamide (R04560, EC 2.1.2.3). Catalysed by phosphoribosylaminoimidazolecarboxamide formyltransferase / IMP cyclohydrolase: purH (BSY240_2889).
(11) 1-(5'-Phosphoribosyl)-5-formamido-4-imidazolecarboxamide <=> IMP. IMP + H2O <=> 1-(5'-Phosphoribosyl)-5-formamido-4-imidazolecarboxamide (R01127, EC 3.5.4.10). Catalysed by phosphoribosylaminoimidazolecarboxamide formyltransferase / IMP cyclohydrolase: purH.

Histidine biosynthesis, PRPP => histidine (module M00026, complete in this genome)
(1) 5-Phospho-alpha-D-ribose 1-diphosphate <=> 1-(5-Phospho-D-ribosyl)-ATP. 1-(5-Phospho-D-ribosyl)-ATP + Diphosphate <=> ATP + 5-Phospho-alpha-D-ribose 1-diphosphate (R01071, EC 2.4.2.17). Catalysed by ATP phosphoribosyltransferase: hisG (BSY240_1832); ATP phosphoribosyltransferase regulatory subunit: BSY240_1833.
(2) 1-(5-Phospho-D-ribosyl)-ATP <=> Phosphoribosyl-AMP. 1-(5-Phospho-D-ribosyl)-ATP + H2O <=> Phosphoribosyl-AMP + Diphosphate (R04035, EC 3.6.1.31). Catalysed by phosphoribosyl-ATP pyrophosphohydrolase: hisE (BSY240_2831).
(3) Phosphoribosyl-AMP <=> 5-(5-Phospho-D-ribosylaminoformimino)-1-(5-phosphoribosyl)-imidazole-4-carboxamide. Phosphoribosyl-AMP + H2O <=> 5-(5-Phospho-D-ribosylaminoformimino)-1-(5-phosphoribosyl)-imidazole-4-carboxamide (R04037, EC 3.5.4.19). Catalysed by phosphoribosyl-AMP cyclohydrolase: BSY240_725.
(4) 5-(5-Phospho-D-ribosylaminoformimino)-1-(5-phosphoribosyl)-imidazole-4-carboxamide <=> N-(5'-Phospho-D-1'-ribulosylformimino)-5-amino-1-(5''-phospho-D-ribosyl)-4-imidazolecarboxamide (R04640, EC 5.3.1.16). Catalysed by phosphoribosylformimino-5-aminoimidazole carboxamide ribotide isomerase: hisA (BSY240_2829).
(5) N-(5'-Phospho-D-1'-ribulosylformimino)-5-amino-1-(5''-phospho-D-ribosyl)-4-imidazolecarboxamide <=> D-erythro-1-(Imidazol-4-yl)glycerol 3-phosphate. N-(5'-Phospho-D-1'-ribulosylformimino)-5-amino-1-(5''-phospho-D-ribosyl)-4-imidazolecarboxamide + L-Glutamine <=> D-erythro-1-(Imidazol-4-yl)glycerol 3-phosphate + 1-(5'-Phosphoribosyl)-5-amino-4-imidazolecarboxamide + L-Glutamate (R04558, EC 4.3.2.10). Catalysed by imidazole glycerol-phosphate synthase subunit HisF: hisF (BSY240_2830), BSY240_4576; imidazole glycerol-phosphate synthase subunit HisH: hisH (BSY240_2828), hisH (BSY240_4575).
(6) D-erythro-1-(Imidazol-4-yl)glycerol 3-phosphate <=> 3-(Imidazol-4-yl)-2-oxopropyl phosphate. D-erythro-1-(Imidazol-4-yl)glycerol 3-phosphate <=> 3-(Imidazol-4-yl)-2-oxopropyl phosphate + H2O (R03457, EC 4.2.1.19). Catalysed by imidazoleglycerol-phosphate dehydratase: BSY240_2827.
(7) 3-(Imidazol-4-yl)-2-oxopropyl phosphate <=> L-Histidinol phosphate. L-Histidinol phosphate + 2-Oxoglutarate <=> 3-(Imidazol-4-yl)-2-oxopropyl phosphate + L-Glutamate (R03243, EC 2.6.1.9). Catalysed by histidinol-phosphate aminotransferase: BSY240_1322, hisC (BSY240_3057), hisC (BSY240_3198).
(8) L-Histidinol phosphate <=> L-Histidinol. L-Histidinol phosphate + H2O <=> L-Histidinol + Orthophosphate (R03013, EC 3.1.3.15). Catalysed by histidinol-phosphatase: hisN (BSY240_3959).
(9) L-Histidinol <=> L-Histidinal. L-Histidinol + NAD+ <=> L-Histidinal + NADH + H+ (R03012, EC 1.1.1.23). Catalysed by histidinol dehydrogenase: hisD (BSY240_2292).
(10) L-Histidinal <=> L-Histidine. L-Histidinal + H2O + NAD+ <=> L-Histidine + NADH + H+ (R01163, EC 1.1.1.23). Catalysed by histidinol dehydrogenase: hisD.

Glycolysis (Embden-Meyerhof pathway), glucose => pyruvate (module M00001, complete in this genome)
(1) alpha-D-Glucose <=> alpha-D-Glucose 6-phosphate. ATP + alpha-D-Glucose <=> ADP + alpha-D-Glucose 6-phosphate (R01786, EC 2.7.1.2). Catalysed by glucokinase: glk (BSY240_2654).
(2) alpha-D-Glucose 6-phosphate <=> D-Fructose 6-phosphate. Reaction R13199 (BSY240_2357), as in step 9 of module M00004.
(3) D-Fructose 6-phosphate <=> D-Fructose 1,6-bisphosphate. ATP + D-Fructose 6-phosphate <=> ADP + D-Fructose 1,6-bisphosphate (R00756, EC 2.7.1.11). Catalysed by 6-phosphofructokinase 2: BSY240_3420.
(4) D-Fructose 1,6-bisphosphate <=> Glycerone phosphate + D-Glyceraldehyde 3-phosphate (R01068, EC 4.1.2.13). Catalysed by fructose-bisphosphate aldolase, class I: BSY240_4025.
(5) Glycerone phosphate <=> D-Glyceraldehyde 3-phosphate. D-Glyceraldehyde 3-phosphate <=> Glycerone phosphate (R01015, EC 5.3.1.1). Catalysed by triosephosphate isomerase (TIM): tpiA (BSY240_710).
(6) D-Glyceraldehyde 3-phosphate <=> 3-Phospho-D-glyceroyl phosphate. D-Glyceraldehyde 3-phosphate + Orthophosphate + NAD+ <=> 3-Phospho-D-glyceroyl phosphate + NADH + H+ (R01061, EC 1.2.1.12). Catalysed by glyceraldehyde 3-phosphate dehydrogenase (phosphorylating): gap (BSY240_4029).
(7) 3-Phospho-D-glyceroyl phosphate <=> 3-Phospho-D-glycerate. ATP + 3-Phospho-D-glycerate <=> ADP + 3-Phospho-D-glyceroyl phosphate (R01512, EC 2.7.2.3). Catalysed by phosphoglycerate kinase: BSY240_4026.
(8) 3-Phospho-D-glycerate <=> 2-Phospho-D-glycerate. 2-Phospho-D-glycerate <=> 3-Phospho-D-glycerate (R01518, EC 5.4.2.11). Catalysed by 2,3-bisphosphoglycerate-dependent phosphoglycerate mutase: BSY240_2657; 2,3-bisphosphoglycerate-dependent phosphoglycerate mutase: BSY240_521.
(9) 2-Phospho-D-glycerate <=> Phosphoenolpyruvate. 2-Phospho-D-glycerate <=> Phosphoenolpyruvate + H2O (R00658, EC 4.2.1.11). Catalysed by enolase 1/2/3: eno (BSY240_696).
(10) Phosphoenolpyruvate <=> Pyruvate. ATP + Pyruvate <=> ADP + Phosphoenolpyruvate (R00200, EC 2.7.1.40). Catalysed by pyruvate kinase: BSY240_2307, pyk (BSY240_3997).

Lysine biosynthesis, succinyl-DAP pathway, aspartate => lysine (module M00016, complete in this genome)
(1) L-Aspartate <=> 4-Phospho-L-aspartate. ATP + L-Aspartate <=> ADP + 4-Phospho-L-aspartate (R00480, EC 2.7.2.4). Catalysed by aspartate kinase: BSY240_3254.
(2) 4-Phospho-L-aspartate <=> L-Aspartate 4-semialdehyde. L-Aspartate 4-semialdehyde + Orthophosphate + NADP+ <=> 4-Phospho-L-aspartate + NADPH + H+ (R02291, EC 1.2.1.11). Catalysed by aspartate-semialdehyde dehydrogenase: asd (BSY240_2895).
(3) L-Aspartate 4-semialdehyde <=> (2S,4S)-4-Hydroxy-2,3,4,5-tetrahydrodipicolinate. L-Aspartate 4-semialdehyde + Pyruvate <=> (2S,4S)-4-Hydroxy-2,3,4,5-tetrahydrodipicolinate + H2O (R10147, EC 4.3.3.7). Catalysed by 4-hydroxy-tetrahydrodipicolinate synthase: dapA (BSY240_1312), BSY240_2605, BSY240_2781, BSY240_3529, dapA (BSY240_52).
(4) (2S,4S)-4-Hydroxy-2,3,4,5-tetrahydrodipicolinate <=> 2,3,4,5-Tetrahydrodipicolinate. 2,3,4,5-Tetrahydrodipicolinate + NAD+ + H2O <=> (2S,4S)-4-Hydroxy-2,3,4,5-tetrahydrodipicolinate + NADH + H+ (R04198, EC 1.17.1.8). Catalysed by 4-hydroxy-tetrahydrodipicolinate reductase: dapB (BSY240_2656), BSY240_53. Alternatively: 2,3,4,5-Tetrahydrodipicolinate + NADP+ + H2O <=> (2S,4S)-4-Hydroxy-2,3,4,5-tetrahydrodipicolinate + NADPH + H+ (R04199, EC 1.17.1.8). Catalysed by 4-hydroxy-tetrahydrodipicolinate reductase: dapB, BSY240_53.
(5) 2,3,4,5-Tetrahydrodipicolinate <=> N-Succinyl-2-L-amino-6-oxoheptanedioate. Succinyl-CoA + 2,3,4,5-Tetrahydrodipicolinate + H2O <=> CoA + N-Succinyl-2-L-amino-6-oxoheptanedioate (R04365, EC 2.3.1.117). Catalysed by 2,3,4,5-tetrahydropyridine-2,6-dicarboxylate N-succinyltransferase: dapD (BSY240_2390).
